Phenylobacterium-zucineum (paromita98/RECONSTRUCTION-OF-GENOME-SCALE-METABOLIC-MODEL): 6-gingerol analog biosynthesis (engineered)
Organism: Phenylobacterium zucineum
44 reactions and 12 genes.

1. Butanoate:CoA ligase (AMP-forming) (rxn00873_c0), EC 6.2.1.2, 6.2.1.3
   ATP + CoA + Butyrate -> H+ + AMP + PPi + Butyryl-CoA  (cytosol)
   Genes: NC_011144_1_2306862_2308418 or NC_011144_1_2389180_2390715

2. Palmitate:CoA ligase (AMP-forming) (rxn00947_c0), EC 6.2.1.2, 6.2.1.3
   ATP + CoA + Palmitate -> H+ + AMP + PPi + Palmitoyl-CoA  (cytosol)
   Genes: NC_011144_1_2306862_2308418 or NC_011144_1_2389180_2390715

3. acyl-CoA oxidase (hexadecanoyl-CoA), peroxisomal (rxn09476_c0), EC 1.3.3.6
   O2 + Palmitoyl-CoA -> H2O2 + (2E)-Hexadecenoyl-CoA  (cytosol)
   Genes: NC_011144_1_287125_285953

4. 4-Coumarate:CoA ligase (AMP-forming) (rxn01182_c0), EC 6.2.1.12
   ATP + CoA + 4-Coumarate -> H+ + AMP + PPi + 4-Coumaroyl-CoA  (cytosol)
   Genes: NC_011144_1_1290457_1292223 or NC_011144_1_2892896_2891127 or NC_011144_1_2937175_2938998 or NC_011144_1_604156_602423

5. Caffeate:CoA ligase (AMP-forming) (rxn01427_c0), EC 6.2.1.12
   ATP + CoA + Caffeate -> H+ + AMP + PPi + Caffeoyl-CoA  (cytosol)
   Genes: NC_011144_1_1290457_1292223 or NC_011144_1_2892896_2891127 or NC_011144_1_2937175_2938998 or NC_011144_1_604156_602423

6. Ferulate:CoA ligase (AMP-forming) (rxn01571_c0), EC 6.2.1.12
   ATP + CoA + Ferulate -> H+ + AMP + PPi + Feruloyl-CoA  (cytosol)
   Genes: NC_011144_1_1290457_1292223 or NC_011144_1_1326487_1327887 or NC_011144_1_1526219_1527736 or NC_011144_1_2136872_2138410 or NC_011144_1_2881995_2880433 or NC_011144_1_2892896_2891127 or NC_011144_1_2937175_2938998 or NC_011144_1_3738622_3737087 or NC_011144_1_604156_602423

7. Sinapate:CoA ligase (AMP-forming) (rxn01590_c0), EC 6.2.1.12
   ATP + CoA + Sinapate -> H+ + AMP + PPi + Sinapoyl-CoA  (cytosol)
   Genes: NC_011144_1_1290457_1292223 or NC_011144_1_2892896_2891127 or NC_011144_1_2937175_2938998 or NC_011144_1_604156_602423

8. trans-Cinnamate:CoA ligase (AMP-forming) (rxn01613_c0), EC 6.2.1.12
   ATP + CoA + (E)-Cinnamate -> H+ + AMP + PPi + Cinnamoyl-CoA  (cytosol)
   Genes: NC_011144_1_1290457_1292223 or NC_011144_1_2892896_2891127 or NC_011144_1_2937175_2938998 or NC_011144_1_604156_602423

9. 4-coumarate:CoA ligase (AMP-forming) (rxn04437_c0), EC 6.2.1.12
   ATP + CoA + 5-Hydroxyferulate -> AMP + PPi + 5-Hydroxyferuloyl-CoA  (cytosol)
   Genes: NC_011144_1_1290457_1292223 or NC_011144_1_2892896_2891127 or NC_011144_1_2937175_2938998 or NC_011144_1_604156_602423

10. FACOAL140(ISO) (rxn05247_c0), EC 6.2.1.2, 6.2.1.3
   ATP + CoA + fa1 -> AMP + PPi + fa1coa  (cytosol)
   Genes: NC_011144_1_2306862_2308418 or NC_011144_1_2389180_2390715

11. FACOAL150(anteiso) (rxn05248_c0), EC 6.2.1.2, 6.2.1.3
   ATP + CoA + fa4 -> AMP + PPi + fa4coa  (cytosol)
   Genes: NC_011144_1_2306862_2308418 or NC_011144_1_2389180_2390715

12. FACOAL150(ISO) (rxn05249_c0), EC 6.2.1.2, 6.2.1.3
   ATP + CoA + fa3 -> AMP + PPi + fa3coa  (cytosol)
   Genes: NC_011144_1_2306862_2308418 or NC_011144_1_2389180_2390715

13. FACOAL160(ISO) (rxn05250_c0), EC 6.2.1.2, 6.2.1.3
   ATP + CoA + fa6 -> AMP + PPi + fa6coa  (cytosol)
   Genes: NC_011144_1_2306862_2308418 or NC_011144_1_2389180_2390715

14. FACOAL170(anteiso) (rxn05251_c0), EC 6.2.1.2, 6.2.1.3
   ATP + CoA + fa12 -> AMP + PPi + fa12coa  (cytosol)
   Genes: NC_011144_1_2306862_2308418 or NC_011144_1_2389180_2390715

15. FACOAL170(ISO) (rxn05252_c0), EC 6.2.1.2, 6.2.1.3
   ATP + CoA + fa11 -> AMP + PPi + fa11coa  (cytosol)
   Genes: NC_011144_1_2306862_2308418 or NC_011144_1_2389180_2390715

16. acyl-coenzyme A ligase (rxn05736_c0), EC 6.2.1.2, 6.2.1.3
   ATP + CoA + Myristic acid -> H+ + AMP + PPi + Myristoyl-CoA  (cytosol)
   Genes: NC_011144_1_2306862_2308418 or NC_011144_1_2389180_2390715

17. acyl-CoA oxidase (rxn09477_c0), EC 1.3.3.6
   O2 + Myristoyl-CoA -> H2O2 + (2E)-Tetradecenoyl-CoA  (cytosol)
   Genes: NC_011144_1_287125_285953

18. fatty-acid-CoA ligase (decanoate transport via vectoral Co-A coupling) (rxn08448_c0), EC 6.2.1.2, 6.2.1.3
   ATP [cytosol] + CoA [cytosol] + H+ [extracellular space] + Decanoate [extracellular space] -> 2 H+ [cytosol] + AMP [cytosol] + PPi [cytosol] + Decanoyl-CoA [cytosol]
   Genes: NC_011144_1_2306862_2308418 or NC_011144_1_2389180_2390715

19. acyl-CoA oxidase (decanoyl-CoA), peroxisomal (rxn09479_c0), EC 1.3.3.6
   O2 + Decanoyl-CoA -> H2O2 + (2E)-Decenoyl-CoA  (cytosol)
   Genes: NC_011144_1_287125_285953

20. fatty-acid-CoA ligase (dodecanoate transport via vectoral Co-A coupling) (rxn08449_c0), EC 6.2.1.2, 6.2.1.3
   ATP [cytosol] + CoA [cytosol] + H+ [extracellular space] + ddca [extracellular space] -> 2 H+ [cytosol] + AMP [cytosol] + PPi [cytosol] + Lauroyl-CoA [cytosol]
   Genes: NC_011144_1_2306862_2308418 or NC_011144_1_2389180_2390715

21. acyl-CoA oxidase (dodecanoyl-CoA), peroxisomal (rxn09478_c0), EC 1.3.3.6
   O2 + Lauroyl-CoA -> H2O2 + (2E)-Dodecenoyl-CoA  (cytosol)
   Genes: NC_011144_1_287125_285953

22. fatty-acid-CoA ligase (tetradecanoate transport via vectoral Co-A coupling) (rxn08450_c0), EC 6.2.1.2, 6.2.1.3
   ATP [cytosol] + CoA [cytosol] + H+ [extracellular space] + Myristic acid [extracellular space] -> 2 H+ [cytosol] + AMP [cytosol] + PPi [cytosol] + Myristoyl-CoA [cytosol]
   Genes: NC_011144_1_2306862_2308418 or NC_011144_1_2389180_2390715

23. fatty-acid-CoA ligase (tetradecenoate transport via vectoral Co-A coupling) (rxn08451_c0), EC 6.2.1.2, 6.2.1.3
   ATP [cytosol] + CoA [cytosol] + H+ [extracellular space] + tetradecenoate [extracellular space] -> H+ [cytosol] + AMP [cytosol] + PPi [cytosol] + Tetradecenoyl-CoA [cytosol]
   Genes: NC_011144_1_2306862_2308418 or NC_011144_1_2389180_2390715

24. fatty-acid-CoA ligase (hexadecanoate transport via vectoral Co-A coupling) (rxn08452_c0), EC 6.2.1.2, 6.2.1.3
   ATP [cytosol] + CoA [cytosol] + H+ [extracellular space] + Palmitate [extracellular space] -> 2 H+ [cytosol] + AMP [cytosol] + PPi [cytosol] + Palmitoyl-CoA [cytosol]
   Genes: NC_011144_1_2306862_2308418 or NC_011144_1_2389180_2390715

25. fatty-acid-CoA ligase (hexadecenoate transport via vectoral Co-A coupling) (rxn08453_c0), EC 6.2.1.2, 6.2.1.3
   ATP [cytosol] + CoA [cytosol] + H+ [extracellular space] + hexadecenoate [extracellular space] -> H+ [cytosol] + AMP [cytosol] + PPi [cytosol] + Hexadecenoyl-CoA [cytosol]
   Genes: NC_011144_1_2306862_2308418 or NC_011144_1_2389180_2390715

26. fatty-acid-CoA ligase (octadecanoate transport via vectoral Co-A coupling) (rxn08454_c0), EC 6.2.1.2, 6.2.1.3
   ATP [cytosol] + CoA [cytosol] + H+ [extracellular space] + ocdca [extracellular space] -> 2 H+ [cytosol] + AMP [cytosol] + PPi [cytosol] + strcoa [cytosol]
   Genes: NC_011144_1_2306862_2308418 or NC_011144_1_2389180_2390715

27. acyl-CoA oxidase (octadecanoyl-CoA), peroxisomal (rxn09475_c0), EC 1.3.3.6
   H+ + O2 + strcoa -> H2O2 + (2E)-Octadecenoyl-CoA  (cytosol)
   Genes: NC_011144_1_287125_285953

28. fatty-acid-CoA ligase (octadecenoate transport via vectoral Co-A coupling) (rxn08455_c0), EC 6.2.1.2, 6.2.1.3
   ATP [cytosol] + CoA [cytosol] + H+ [extracellular space] + octadecenoate [extracellular space] -> H+ [cytosol] + AMP [cytosol] + PPi [cytosol] + Octadecenoyl-CoA [cytosol]
   Genes: NC_011144_1_2306862_2308418 or NC_011144_1_2389180_2390715

29. fatty-acid-CoA ligase (hexanoate transport via vectoral Co-A coupling) (rxn08456_c0), EC 6.2.1.2, 6.2.1.3
   ATP [cytosol] + CoA [cytosol] + H+ [extracellular space] + Hexanoate [extracellular space] -> 2 H+ [cytosol] + AMP [cytosol] + PPi [cytosol] + Hexanoyl-CoA [cytosol]
   Genes: NC_011144_1_2306862_2308418 or NC_011144_1_2389180_2390715

30. fatty-acid-CoA ligase (octanoate transport via vectoral Co-A coupling) (rxn08457_c0), EC 6.2.1.2, 6.2.1.3
   ATP [cytosol] + CoA [cytosol] + H+ [extracellular space] + octanoate [extracellular space] -> 2 H+ [cytosol] + AMP [cytosol] + PPi [cytosol] + Octanoyl-CoA [cytosol]
   Genes: NC_011144_1_2306862_2308418 or NC_011144_1_2389180_2390715

31. octanoyl-CoA ligase (rxn09444_c0), EC 6.2.1.2, 6.2.1.3
   ATP + CoA + octanoate -> H+ + AMP + PPi + Octanoyl-CoA  (cytosol)
   Genes: NC_011144_1_2306862_2308418 or NC_011144_1_2389180_2390715

32. fatty-acid--CoA ligase (octadecynoate) (rxn09447_c0), EC 6.2.1.2, 6.2.1.3
   ATP + CoA + octadecynoate -> AMP + PPi + Octadecynoyl-CoA  (cytosol)
   Genes: NC_011144_1_2306862_2308418 or NC_011144_1_2389180_2390715

33. acyl-coenzyme A ligase (rxn09449_c0), EC 6.2.1.2, 6.2.1.3
   ATP + CoA + ocdca -> H+ + AMP + PPi + strcoa  (cytosol)
   Genes: NC_011144_1_2306862_2308418 or NC_011144_1_2389180_2390715

34. acyl-coenzyme A ligase (rxn09452_c0), EC 6.2.1.2, 6.2.1.3
   ATP + CoA + ddca -> H+ + AMP + PPi + Lauroyl-CoA  (cytosol)
   Genes: NC_011144_1_2306862_2308418 or NC_011144_1_2389180_2390715

35. fatty-acid--CoA ligase (decanoate), peroxisomal (rxn09453_c0), EC 6.2.1.2, 6.2.1.3
   ATP + CoA + Decanoate -> H+ + AMP + PPi + Decanoyl-CoA  (cytosol)
   Genes: NC_011144_1_2306862_2308418 or NC_011144_1_2389180_2390715

36. fatty-acid--CoA ligase (Iso-C16:1) (rxn10019_c0), EC 6.2.1.2, 6.2.1.3
   ATP + CoA + Fatty acid (Iso-C16:1) <-> H+ + AMP + PPi + Iso-C16:1 CoA  (cytosol)
   Genes: NC_011144_1_2306862_2308418 or NC_011144_1_2389180_2390715

37. fatty-acid--CoA ligase (anteiso-C17:1) (rxn10020_c0), EC 6.2.1.2, 6.2.1.3
   ATP + CoA + Fatty acid (Anteiso-C17:1) <-> H+ + AMP + PPi + Anteiso-C17:1 CoA  (cytosol)
   Genes: NC_011144_1_2306862_2308418 or NC_011144_1_2389180_2390715

38. fatty-acid--CoA ligase (Iso-C17:1) (rxn10021_c0), EC 6.2.1.2, 6.2.1.3
   ATP + CoA + Fatty acid (Iso-C17:1) <-> H+ + AMP + PPi + Iso-C17:1 CoA  (cytosol)
   Genes: NC_011144_1_2306862_2308418 or NC_011144_1_2389180_2390715

39. fatty-acid--CoA ligase (Iso-C14:0) (rxn10404_c0), EC 6.2.1.2, 6.2.1.3
   ATP + CoA + fa1 -> AMP + PPi + Iso-C14:0 CoA  (cytosol)
   Genes: NC_011144_1_2306862_2308418 or NC_011144_1_2389180_2390715

40. fatty-acid--CoA ligase (anteiso-C15:0) (rxn10405_c0), EC 6.2.1.2, 6.2.1.3
   ATP + CoA + fa4 -> AMP + PPi + Anteiso-C15:0 CoA  (cytosol)
   Genes: NC_011144_1_2306862_2308418 or NC_011144_1_2389180_2390715

41. fatty-acid--CoA ligase (Iso-C15:0) (rxn10406_c0), EC 6.2.1.2, 6.2.1.3
   ATP + CoA + fa3 -> AMP + PPi + Iso-C15:0 CoA  (cytosol)
   Genes: NC_011144_1_2306862_2308418 or NC_011144_1_2389180_2390715

42. fatty-acid--CoA ligase (Iso-C16:0) (rxn10407_c0), EC 6.2.1.2, 6.2.1.3
   ATP + CoA + fa6 -> AMP + PPi + Iso-C16:0 CoA  (cytosol)
   Genes: NC_011144_1_2306862_2308418 or NC_011144_1_2389180_2390715

43. fatty-acid--CoA ligase (Iso-C17:0) (rxn10409_c0), EC 6.2.1.2, 6.2.1.3
   ATP + CoA + fa11 -> AMP + PPi + Iso-C17:0 CoA  (cytosol)
   Genes: NC_011144_1_2306862_2308418 or NC_011144_1_2389180_2390715

44. acyl coa transferase (c18:1(c9)) (rxn12282_c0), EC 6.2.1.2, 6.2.1.3
   ATP + CoA + Oleate -> H+ + AMP + PPi + cis-octadec-9-enoyl-coa  (cytosol)
   Genes: NC_011144_1_2306862_2308418 or NC_011144_1_2389180_2390715

Genes: NC_011144_1_2306862_2308418, NC_011144_1_2389180_2390715, NC_011144_1_1290457_1292223, NC_011144_1_2892896_2891127, NC_011144_1_2937175_2938998, NC_011144_1_604156_602423, NC_011144_1_1326487_1327887, NC_011144_1_1526219_1527736, NC_011144_1_2136872_2138410, NC_011144_1_2881995_2880433, NC_011144_1_3738622_3737087, NC_011144_1_287125_285953